Phosphonate and phosphinate metabolism - Escherichia coli O9 HS (commensal)
KEGG pathway ecx00440
Organism: Escherichia coli O9 HS (commensal) (Prokaryotes > Bacteria > Enterobacteria > Escherichia)
Genes are placed on KEGG's reference pathway by orthology. The organism may not use every step.
Class: Metabolism > Metabolism of other amino acids

Natural products containing carbon-phosphorous bonds, so-called C-P compounds, are derivatives of phosphonate and phosphinate with substitution of alkyl group for hydrogen of phosphorus-hydrogen bonds. C-P compounds have been found in many organisms, but only protists and bacteria, mostly Actinobacteria, have biosynthetic capacity. A common reaction in the biosynthetic pathway is C-P bond forming reaction from phosphoenolpyruvate (PEP) to phosphonopyruvate (PnPy) catalyzed by PEP phosphomutase. 2-Aminoethylphosphonate (AEP) is the most abundant C-P compound in the natural world. AEP derivatives include phosphonoprotein, phosphonoglycan, and phosphonolipid. Other known C-P compounds are bioactive substances used in medicine (antibiotics) and agriculture (herbicide) such as fosfomycin, FR-33289, rhizocticin, and bialaphos.

Reactions:
Methylphosphonate => alpha-D-Ribose 1-methylphosphonate 5-triphosphate. ATP + Methylphosphonate <=> alpha-D-Ribose 1-methylphosphonate 5-triphosphate + Adenine (R10185, EC 2.7.8.37). Catalysed by alpha-D-ribose 1-methylphosphonate 5-triphosphate synthase subunit PhnL: phnL (EcHS_A4337); alpha-D-ribose 1-methylphosphonate 5-triphosphate synthase subunit PhnI: phnI (EcHS_A4340); alpha-D-ribose 1-methylphosphonate 5-triphosphate synthase subunit PhnH: phnH (EcHS_A4341); alpha-D-ribose 1-methylphosphonate 5-triphosphate synthase subunit PhnG: phnG (EcHS_A4342).
alpha-D-Ribose 1-methylphosphonate 5-triphosphate => alpha-D-Ribose 1-methylphosphonate 5-phosphate. alpha-D-Ribose 1-methylphosphonate 5-triphosphate + H2O <=> alpha-D-Ribose 1-methylphosphonate 5-phosphate + Diphosphate (R10186, EC 3.6.1.63). Catalysed by alpha-D-ribose 1-methylphosphonate 5-triphosphate diphosphatase: phnM (EcHS_A4336).
alpha-D-Ribose 1-methylphosphonate 5-phosphate => Methane + alpha-D-Ribose 1,2-cyclic phosphate 5-phosphate. alpha-D-Ribose 1-methylphosphonate 5-phosphate + S-Adenosyl-L-methionine + Reduced acceptor <=> alpha-D-Ribose 1,2-cyclic phosphate 5-phosphate + Methane + L-Methionine + 5'-Deoxyadenosine + Acceptor (R10204, EC 4.7.1.1). Catalysed by alpha-D-ribose 1-methylphosphonate 5-phosphate C-P lyase: phnJ (EcHS_A4339).
alpha-D-Ribose 1,2-cyclic phosphate 5-phosphate => D-Ribose 1,5-bisphosphate. alpha-D-Ribose 1,2-cyclic phosphate 5-phosphate + H2O <=> D-Ribose 1,5-bisphosphate (R10205, EC 3.1.4.55). Catalysed by phosphoribosyl 1,2-cyclic phosphate phosphodiesterase: phnP (EcHS_A4333).
2-Aminoethylphosphonate => 2-Acetamidoethylphosphonate. Acetyl-CoA + 2-Aminoethylphosphonate <=> 2-Acetamidoethylphosphonate + CoA (R11479, EC 2.3.1.280). Catalysed by (aminoalkyl)phosphonate N-acetyltransferase / [protein]-L-lysine N-acetyltransferase: EcHS_A4334.
